PHAs Metabolism in an organism or community that the file does not name
Subsystem of CS_bin_15_pep (JianfengLiu1/Biohydrogen_GEMs_iMeta), a genome-scale metabolic model of an organism or community that the file does not name. It holds 4 reactions.
The model file names no subsystems; reactions are grouped by the subsystem or pathway that their identifiers have in BiGG, VMH, KEGG or MetaCyc, so a group may be only a fragment of its pathway.

reaction | equation | compartment | EC | gene rule | PMID
RECOAH2: 3 hydroxyacyl Coa dehydratase   3R  3 hydroxyhexanoyl CoA | (R)-Hydroxyhexanoyl-CoA <=> H2O + Trans-Hex-2-enoyl-CoA | cytosol | - | - | -
RECOAH21: 3 hydroxyacyl Coa dehydratase   3R  3 hydroxy  7Z  tetradecenyl CoA | (R)-3-hydroxy-cis-myristol-7-eoyl-CoA <=> H2O + Trans cis tetradeca 2 7 dienoyl CoA | cytosol | - | - | -
RHACOAE141: R hydroxy acyl CoA thioesterase  C141 | (R)-3-hydroxy-cis-myristol-7-eoyl-CoA + H2O => 3 hydroxy cis myristol 7 en + CoA + H+ | cytosol | - | - | -
RHACOAE60: R hydroxy acyl CoA thioesterase  C60 | (R)-Hydroxyhexanoyl-CoA + H2O => 3 hydroxyhexanoic acid + CoA + H+ | cytosol | - | - | -